The Consensus Genome-Scale Metabolic Model of Yeast (hongzhonglu/digital_cell_course): Starch and sucrose metabolism
Organism: Saccharomyces cerevisiae S288C
9 reactions and 22 genes.

1. 1,3-beta-glucan synthase, EC 2.4.1.34
   UDP-D-glucose [cytoplasm] -> (1->3)-beta-D-glucan [cell envelope] + H+ [cytoplasm] + UDP [cytoplasm]
   Genes: (RHO1 [YPR165W] and FKS1 [YLR342W]) or (RHO1 [YPR165W] and GSC2 [YGR032W]) or (RHO1 [YPR165W] and FKS3 [YMR306W])
   Evidence: PMID 7649185
   Note: MetaNetX ID curated (PR #220)

2. 1,6-beta-glucan synthase
   UDP-D-glucose [cytoplasm] -> (1->6)-beta-D-glucan [cell envelope] + H+ [cytoplasm] + UDP [cytoplasm]
   Genes: SKN1 [YGR143W] or KRE6 [YPR159W]
   Evidence: PMID 8321211

3. alpha,alpha-trehalase, EC 3.2.1.28
   H2O + trehalose -> 2 D-glucose  (vacuole)
   Genes: ATH1 [YPR026W] or NTH2 [YBR001C]

4. alpha,alpha-trehalose-phosphate synthase (UDP-forming), EC 2.4.1.15, 3.1.3.12
   D-glucose 6-phosphate + UDP-D-glucose -> alpha,alpha-trehalose 6-phosphate + H+ + UDP  (cytoplasm)
   Genes: (TPS1 [YBR126C] and TPS2 [YDR074W] and TSL1 [YML100W]) or (TPS1 [YBR126C] and TPS2 [YDR074W] and TPS3 [YMR261C])
   Evidence: PMID 21623372
   Note: MetaNetX ID curated (PR #220)

5. trehalose-phosphatase, EC 2.4.1.15, 3.1.3.12
   alpha,alpha-trehalose 6-phosphate + H2O -> phosphate + trehalose  (cytoplasm)
   Genes: (TPS1 [YBR126C] and TPS2 [YDR074W] and TSL1 [YML100W]) or (TPS1 [YBR126C] and TPS2 [YDR074W] and TPS3 [YMR261C])
   Evidence: PMID 21623372

6. alpha,alpha-trehalase, EC 3.2.1.28
   H2O + trehalose -> 2 D-glucose  (cytoplasm)
   Genes: NTH1 [YDR001C]
   Evidence: PMID 8764988

7. exo-1,3-beta-glucan glucohydrase, EC 3.2.1.58, 3.2.1.6
   (1->3)-beta-D-glucan + H2O -> D-glucose  (extracellular)
   Genes: EXG2 [YDR261C] or BGL2 [YGR282C] or EXG1 [YLR300W] or DSE4 [YNR067C] or SPR1 [YOR190W]
   Evidence: PMID 8458852

8. glycogen (starch) synthase, EC 2.4.1.11, 2.4.1.186
   UDP-D-glucose -> glycogen + H+ + UDP  (cytoplasm)
   Genes: (GSY1 [YFR015C] and GLG2 [YJL137C]) or (GSY1 [YFR015C] and GLG1 [YKR058W]) or (GLG2 [YJL137C] and GSY2 [YLR258W]) or (GLG1 [YKR058W] and GSY2 [YLR258W])
   Evidence: PMID 8900126
   Note: MetaNetX ID curated (PR #220) | model.S(610,399) curated (PR #222)

9. alpha-glucosidase, EC 3.2.1.20
   H2O + 6-O-alpha-D-glucopyranosyl-D-fructofuranose -> D-fructose + D-glucose  (cytoplasm)
   Note: added after the Biolog update (PR #149); sabiork:11700;6-O-alpha-D-glucopyranosyl-D-fructofuranose_C Source

Genes: RHO1, FKS1, GSC2, FKS3, SKN1, KRE6, ATH1, NTH2, NTH1, TPS1, TPS2, TSL1, TPS3, EXG2, BGL2, EXG1, DSE4, SPR1, GSY1, GLG2, GLG1, GSY2